A KEGG organism pathway
Organism: Streptomyces fodineus (Prokaryotes > Bacteria > Actinomycetota > Streptomyces)
Derived from the reference map by orthology, which does not show that the pathway is active here.

## Reaction sequence 1
1. D-Fructose 6-phosphate => D-Glucosamine 6-phosphate. L-Glutamine + D-Fructose 6-phosphate <=> L-Glutamate + D-Glucosamine 6-phosphate (R00768, EC 2.6.1.16). Catalysed by glutamine---fructose-6-phosphate transaminase (isomerizing): BFF78_17320, BFF78_26530.
2. D-Glucosamine 6-phosphate => alpha-D-Glucosamine 1-phosphate. alpha-D-Glucosamine 1-phosphate <=> D-Glucosamine 6-phosphate (R02060, EC 5.4.2.10). Catalysed by phosphoglucosamine mutase: BFF78_17335.
3. alpha-D-Glucosamine 1-phosphate => N-Acetyl-alpha-D-glucosamine 1-phosphate. Acetyl-CoA + alpha-D-Glucosamine 1-phosphate <=> CoA + N-Acetyl-alpha-D-glucosamine 1-phosphate (R05332, EC 2.3.1.157). Catalysed by bifunctional UDP-N-acetylglucosamine pyrophosphorylase / glucosamine-1-phosphate N-acetyltransferase: BFF78_24700.
4. N-Acetyl-alpha-D-glucosamine 1-phosphate => UDP-N-acetyl-alpha-D-glucosamine. UTP + N-Acetyl-alpha-D-glucosamine 1-phosphate <=> Diphosphate + UDP-N-acetyl-alpha-D-glucosamine (R00416, EC 2.7.7.23). Catalysed by bifunctional UDP-N-acetylglucosamine pyrophosphorylase / glucosamine-1-phosphate N-acetyltransferase: BFF78_24700.
5. UDP-N-acetyl-alpha-D-glucosamine => UDP-N-acetyl-3-(1-carboxyvinyl)-D-glucosamine. Phosphoenolpyruvate + UDP-N-acetyl-alpha-D-glucosamine <=> UDP-N-acetyl-3-(1-carboxyvinyl)-D-glucosamine + Orthophosphate (R00660, EC 2.5.1.7). Catalysed by UDP-N-acetylglucosamine 1-carboxyvinyltransferase: BFF78_11110, BFF78_25730.
6. UDP-N-acetyl-3-(1-carboxyvinyl)-D-glucosamine => UDP-N-acetylmuramate. UDP-N-acetylmuramate + NAD+ <=> UDP-N-acetyl-3-(1-carboxyvinyl)-D-glucosamine + NADH + H+ (R03191, EC 1.3.1.98). Catalysed by UDP-N-acetylmuramate dehydrogenase: BFF78_17625, BFF78_28870. Alternatively: UDP-N-acetylmuramate + NADP+ <=> UDP-N-acetyl-3-(1-carboxyvinyl)-D-glucosamine + NADPH + H+ (R03192, EC 1.3.1.98). Catalysed by UDP-N-acetylmuramate dehydrogenase: BFF78_17625, BFF78_28870.

## Reaction sequence 2
1. alpha-D-Glucose => alpha-D-Glucose 6-phosphate. ATP + alpha-D-Glucose <=> ADP + alpha-D-Glucose 6-phosphate (R01786, EC 2.7.1.2). Catalysed by glucokinase: BFF78_09900, BFF78_23360, BFF78_30535, BFF78_36925. Alternatively: Polyphosphate + alpha-D-Glucose <=> Polyphosphate + alpha-D-Glucose 6-phosphate (R02189, EC 2.7.1.63). Catalysed by polyphosphate glucokinase: BFF78_15820.
2. alpha-D-Glucose 6-phosphate => D-Glucose 1-phosphate. D-Glucose 1-phosphate <=> alpha-D-Glucose 6-phosphate (R00959, EC 5.4.2.2). Catalysed by phosphoglucomutase: BFF78_39915.
3. D-Glucose 1-phosphate => UDP-glucose. UTP + D-Glucose 1-phosphate <=> Diphosphate + UDP-glucose (R00289, EC 2.7.7.9). Catalysed by UTP--glucose-1-phosphate uridylyltransferase: BFF78_24430, BFF78_28035.

## Reaction sequence 3
1. D-Glucose 1-phosphate => dTDP-glucose. dTTP + D-Glucose 1-phosphate <=> Diphosphate + dTDP-glucose (R02328, EC 2.7.7.24). Catalysed by glucose-1-phosphate thymidylyltransferase: BFF78_11220, BFF78_41070.
2. dTDP-glucose => dTDP-4-oxo-6-deoxy-D-glucose. dTDP-glucose <=> dTDP-4-oxo-6-deoxy-D-glucose + H2O (R06513, EC 4.2.1.46). Catalysed by dTDP-glucose 4,6-dehydratase: BFF78_41065.
3. dTDP-4-oxo-6-deoxy-D-glucose <=> dTDP-4-dehydro-beta-L-rhamnose (R06514, EC 5.1.3.13). Catalysed by dTDP-4-dehydrorhamnose 3,5-epimerase: BFF78_03675.
4. dTDP-4-dehydro-beta-L-rhamnose => dTDP-L-rhamnose. dTDP-L-rhamnose + NADP+ <=> dTDP-4-dehydro-beta-L-rhamnose + NADPH + H+ (R02777, EC 1.1.1.133). Catalysed by dTDP-4-dehydrorhamnose reductase: BFF78_41060.

## Reaction sequence 4
1. D-Fructose 6-phosphate <=> D-Mannose 6-phosphate. D-Mannose 6-phosphate <=> D-Fructose 6-phosphate (R00772, EC 5.3.1.8). Catalysed by mannose-6-phosphate isomerase: BFF78_25345.
2. D-Mannose 6-phosphate <=> D-Mannose 1-phosphate (R01818, EC 5.4.2.8). Catalysed by phosphomannomutase: BFF78_16445, BFF78_25335; mannose-1-phosphate guanylyltransferase / phosphomannomutase: BFF78_34715.
3. D-Mannose 1-phosphate => GDP-mannose. GTP + D-Mannose 1-phosphate <=> Diphosphate + GDP-mannose (R00885, EC 2.7.7.13). Catalysed by mannose-1-phosphate guanylyltransferase: BFF78_25285; mannose-1-phosphate guanylyltransferase / phosphomannomutase: BFF78_34715.

## Reaction sequence 5
1. alpha-D-Galactose => alpha-D-Galactose 1-phosphate. ATP + alpha-D-Galactose <=> ADP + alpha-D-Galactose 1-phosphate (R01092, EC 2.7.1.6). Catalysed by galactokinase: BFF78_24635.
2. alpha-D-Galactose 1-phosphate => UDP-alpha-D-galactose. UDP-glucose + alpha-D-Galactose 1-phosphate <=> D-Glucose 1-phosphate + UDP-alpha-D-galactose (R00955, EC 2.7.7.12). Catalysed by UDPglucose--hexose-1-phosphate uridylyltransferase: BFF78_24625.

## Reaction sequence 6 (genes listed for only part of it)
1. dTDP-4-oxo-6-deoxy-D-glucose => dTDP-3,4-dioxo-2,6-dideoxy-D-glucose. dTDP-4-oxo-6-deoxy-D-glucose <=> dTDP-3,4-dioxo-2,6-dideoxy-D-glucose + H2O (R05518, EC 4.2.1.159). Catalysed by dTDP-4-dehydro-6-deoxy-alpha-D-glucopyranose 2,3-dehydratase: BFF78_11180.
2. dTDP-3,4-dioxo-2,6-dideoxy-D-glucose => dTDP-4-oxo-2,6-dideoxy-D-allose. dTDP-3,4-dioxo-2,6-dideoxy-D-glucose + NADPH + H+ <=> dTDP-4-oxo-2,6-dideoxy-D-allose + NADP+ (R11051, EC 1.1.1.-). Catalysed by NDP-hexose C3-ketoreductase / dTDP-4-oxo-2-deoxy-alpha-D-pentos-2-ene 2,3-reductase: BFF78_11185.
3. dTDP-4-oxo-2,6-dideoxy-D-allose <=> dTDP-4-oxo-2,6-dideoxy-L-mannose (R06433, EC 5.1.3.-). Catalysed by 5-epimerase: BFF78_11210.
4. dTDP-4-oxo-2,6-dideoxy-L-mannose => dTDP-3-O-methyl-4-oxo-2,6-dideoxy-L-mannose. S-Adenosyl-L-methionine + dTDP-4-oxo-2,6-dideoxy-L-mannose <=> S-Adenosyl-L-homocysteine + dTDP-3-O-methyl-4-oxo-2,6-dideoxy-L-mannose (R11041, EC 2.1.1.-). Catalysed by 3-O-methyltransferase: BFF78_11145.
5. dTDP-3-O-methyl-4-oxo-2,6-dideoxy-L-mannose => dTDP-L-oleandrose. Reaction R11042. No gene is listed for this step.

## Further reactions
* N-Acetyl-D-mannosamine 6-phosphate => N-Acetylneuraminate 9-phosphate. N-Acetylneuraminate 9-phosphate + Orthophosphate <=> N-Acetyl-D-mannosamine 6-phosphate + Phosphoenolpyruvate + H2O (R04435, EC 2.5.1.56). Catalysed by N-acetylneuraminate synthase: BFF78_16590.
* dTDP-3-methyl-4-oxo-2,6-dideoxy-D-glucose <=> dTDP-3-methyl-4-oxo-2,6-dideoxy-L-allose (R08934, EC 5.1.3.-). Catalysed by 5-epimerase: BFF78_11210.
* dTDP-3-N,N-dimethylamino-2,3,6-trideoxy-4-keto-D-glucose <=> dTDP-3-N,N-dimethylamino-4-oxo-2,3,6-trideoxy-L-allose (R11046, EC 5.1.3.-). Catalysed by 5-epimerase: BFF78_11210.
* UDP-N-acetyl-alpha-D-glucosamine => UDP-N-acetyl-2-amino-2-deoxy-D-glucuronate. UDP-N-acetyl-alpha-D-glucosamine + 2 NAD+ + H2O <=> UDP-N-acetyl-2-amino-2-deoxy-D-glucuronate + 2 NADH + 2 H+ (R00421, EC 1.1.1.136). Catalysed by UDP-N-acetyl-D-glucosamine dehydrogenase: BFF78_07995, BFF78_17145, BFF78_41040.
* UDP-2-acetamido-3-amino-2,3-dideoxy-alpha-D-glucuronate => UDP-2,3-diacetamido-2,3-dideoxy-alpha-D-glucuronate. Acetyl-CoA + UDP-2-acetamido-3-amino-2,3-dideoxy-alpha-D-glucuronate <=> CoA + UDP-2,3-diacetamido-2,3-dideoxy-alpha-D-glucuronate (R10100, EC 2.3.1.201). Catalysed by UDP-2-acetamido-3-amino-2,3-dideoxy-glucuronate N-acetyltransferase: BFF78_41055.
* N-Acetyl-D-mannosamine => N-Acetylneuraminate. N-Acetylneuraminate + Orthophosphate <=> N-Acetyl-D-mannosamine + Phosphoenolpyruvate + H2O (R01804, EC 2.5.1.56). Catalysed by N-acetylneuraminate synthase: BFF78_16590.
* UDP-glucose => UDP-glucuronate. UDP-glucose + H2O + 2 NAD+ <=> UDP-glucuronate + 2 NADH + 2 H+ (R00286, EC 1.1.1.22). Catalysed by UDPglucose 6-dehydrogenase: BFF78_25120.
* UDP-glucose <=> UDP-alpha-D-galactose (R00291, EC 5.1.3.2). Catalysed by UDP-glucose 4-epimerase: BFF78_06480, BFF78_18785, BFF78_24630, BFF78_25535.
* dTDP-3-amino-2,3,6-trideoxy-C-methyl-D-erythro-hexopyranos-4-ulose <=> dTDP-L-4-oxovancosamine (R06628, EC 5.1.3.-). Catalysed by 5-epimerase: BFF78_11210.
* dTDP-3-amino-2,3,6-trideoxy-4-keto-D-glucose <=> dTDP-3-amino-4-oxo-2,3,6-trideoxy-L-allose (R11138). Catalysed by 5-epimerase: BFF78_11210.
* D-Glucose 1-phosphate => ADP-glucose. ATP + D-Glucose 1-phosphate <=> Diphosphate + ADP-glucose (R00948, EC 2.7.7.27). Catalysed by glucose-1-phosphate adenylyltransferase: BFF78_05070.
* dTDP-6-deoxy-beta-L-talose <=> dTDP-L-rhamnose (R10279, EC 5.1.3.25). Catalysed by dTDP-L-rhamnose 4-epimerase: BFF78_40280.
* alpha-D-Glucose 6-phosphate <=> D-Fructose 6-phosphate (R13199, EC 5.3.1.9). Catalysed by glucose-6-phosphate isomerase: BFF78_06905, BFF78_31565.
* D-Fructose => D-Fructose 6-phosphate. ATP + D-Fructose <=> ADP + D-Fructose 6-phosphate (R00760, EC 2.7.1.4). Catalysed by fructokinase: BFF78_31485.

This pathway is Biosynthesis of nucleotide sugars - Streptomyces fodineus.
KEGG pathway spun01250
Class: Pathway map

## Modules complete in this genome
* UDP-Glc biosynthesis, Glc => UDP-Glc (M00549)
* UDP-Gal biosynthesis, Gal => UDP-Gal (M00554)
* dTDP-L-Rha biosynthesis, Glc-1P => dTDP-L-Rha (M00793)
* UDP-GlcNAc biosynthesis, prokaryotes, Fru-6P => UDP-GlcNAc (M00909)
* UDP-MurNAc biosynthesis, Fru-6P => UDP-MurNAc (M00995)
* GDP-Man biosynthesis, Fru-6P => GDP-Man (M01000)
